One subsystem of AGORA 1.03 Bifidobacterium animalis lactis BB-12, a genome-scale metabolic model of Bifidobacterium animalis lactis BB-12: 4 reactions and 2 genes.

- 1D-myo-inositol 1-phosphate(2-) <-> D-Glucose 6-phosphate in the cytosol. Myo-inositol-1-phosphate isomerase, encoded by 552531.5.peg.720.
- H2O + 1D-myo-inositol 1-phosphate(2-) -> myo-inositol + phosphate in the cytosol. Myo-Inositol 1-Phosphatase (EC 3.1.3.25), encoded by 552531.5.peg.1148.
- H2O + 1D-myo-inositol 3-phosphate(2-) -> myo-inositol + phosphate in the cytosol. Myo-Inositol 3-Phosphatase (EC 3.1.3.25), encoded by 552531.5.peg.1148.
- H2O + 1D-myo-inositol 4-phosphate(2-) -> myo-inositol + phosphate in the cytosol. Myo-Inositol 4-Phosphatase (EC 3.1.3.25), encoded by 552531.5.peg.1148.

Genes: 552531.5.peg.720, 552531.5.peg.1148

Subsystem: Inositol phosphate metabolism